Cholesterol metabolism in Staphylococcus aureus M1320
Subsystem of AGORA2 Staphylococcus aureus M1320, a genome-scale metabolic model of Staphylococcus aureus M1320, version 2.01. It holds 6 reactions and 5 genes.

1. Dimethylallyltranstransferase (DMATT), EC 2.5.1.1
   Dimethylallyl diphosphate + Isopentenyl diphosphate → Geranyl diphosphate + Diphosphate  (cytosol)
   Genes: unknown genes and U7Q_RS09125 and unknown gene

2. Geranyltranstransferase (GRTT), EC 2.5.1.10
   Geranyl diphosphate + Isopentenyl diphosphate → Farnesyl diphosphate + Diphosphate  (cytosol)
   Genes: unknown genes and U7Q_RS09125

3. farnesyl-diphosphate:farnesyl-diphosphate farnesyltransferase (4,4-diapophytoene forming) (FRDPFT)
   2 Farnesyl diphosphate → Dehydrosqualene + 2 Diphosphate  (cytosol)
   Genes: U7Q_RS14505

4. Farnesyltranstransferase (FRTT), EC 2.5.1.29
   Farnesyl diphosphate + Isopentenyl diphosphate → 2-trans,6-trans,10-trans-geranylgeranyl diphosphate(3-) + Diphosphate  (cytosol)
   Genes: U7Q_RS08870 or U7Q_RS08880

5. Farnesyltranstransferase (Trans, Trans, Cis-Geranylgeranyl Diphosphate-Generating) (FT), EC 2.5.1.-
   Farnesyl diphosphate + Isopentenyl diphosphate → Diphosphate + trans,trans,cis-Geranylgeranyl diphosphate  (cytosol)
   Genes: U7Q_RS07845

6. (R)-Mevalonate:NADP+ Oxidoreductase (Coa Acylating) (r0488), EC 1.1.1.34
   Coenzyme A + (R)-mevalonate + 2 Nicotinamide adenine dinucleotide phosphate ⇌ 2 proton + Hydroxymethylglutaryl-CoA + 2 Nicotinamide adenine dinucleotide phosphate - reduced  (cytosol)